# Aminoacyl-tRNA biosynthesis - Herbaspirillum sp. DW155
KEGG pathway hew00970
Organism: Herbaspirillum sp. DW155 (Prokaryotes > Bacteria > Betaproteobacteria > Herbaspirillum)
The steps and any description are KEGG's general ones. This genome's genes are matched to them by orthology.
Class: Genetic Information Processing > Translation

[Reactions]
- L-Asparaginyl-tRNA(Asn) => L-Aspartyl-tRNA(Asn). L-Asparaginyl-tRNA(Asn) + L-Glutamate + Orthophosphate + ADP <=> L-Aspartyl-tRNA(Asn) + L-Glutamine + ATP + H2O (R04212, EC 6.3.5.6). Catalysed by aspartyl-tRNA(Asn)/glutamyl-tRNA(Gln) amidotransferase subunit A: HBDW_16910, gatA (HBDW_47960); aspartyl-tRNA(Asn)/glutamyl-tRNA(Gln) amidotransferase subunit B: gatB (HBDW_47950); aspartyl-tRNA(Asn)/glutamyl-tRNA(Gln) amidotransferase subunit C: gatC (HBDW_47970).
- Glutaminyl-tRNA => L-Glutamyl-tRNA(Gln). Glutaminyl-tRNA + L-Glutamate + Orthophosphate + ADP <=> L-Glutamyl-tRNA(Gln) + L-Glutamine + ATP + H2O (R03905, EC 6.3.5.7). Catalysed by aspartyl-tRNA(Asn)/glutamyl-tRNA(Gln) amidotransferase subunit A: HBDW_16910, gatA; aspartyl-tRNA(Asn)/glutamyl-tRNA(Gln) amidotransferase subunit B: gatB; aspartyl-tRNA(Asn)/glutamyl-tRNA(Gln) amidotransferase subunit C: gatC.
- L-Glutamate => L-Glutamyl-tRNA(Glu). tRNA(Glu) + L-Glutamate + ATP <=> L-Glutamyl-tRNA(Glu) + Diphosphate + AMP (R05578, EC 6.1.1.17). Catalysed by glutamyl-tRNA synthetase: gltX (HBDW_31860).

[Other genes on the map]
- HBDW_t00390: tRNA-Ala [K14218]
- HBDW_t00420: tRNA-Ala [K14218]
- HBDW_t00490: tRNA-Ala [K14218]
- HBDW_t00620: tRNA-Ala [K14218]
- HBDW_t00640: tRNA-Ala [K14218]
- HBDW_t00320: tRNA-Arg [K14219]
- HBDW_t00350: tRNA-Arg [K14219]
- HBDW_t00520: tRNA-Arg [K14219]
- HBDW_t00540: tRNA-Arg [K14219]
- HBDW_t00610: tRNA-Arg [K14219]
- HBDW_t00430: tRNA-Asn [K14220]
- HBDW_t00440: tRNA-Asn [K14220]
- HBDW_t00290: tRNA-Asp [K14221]
- HBDW_t00590: tRNA-Asp [K14221]
- HBDW_t00190: tRNA-Cys [K14222]
- HBDW_t00510: tRNA-Gln [K14223]
- HBDW_t00380: tRNA-Glu [K14224]
- HBDW_t00400: tRNA-Glu [K14224]
- HBDW_t00410: tRNA-Glu [K14224]
- HBDW_t00020: tRNA-Gly [K14225]
- HBDW_t00060: tRNA-Gly [K14225]
- HBDW_t00180: tRNA-Gly [K14225]
- HBDW_t00200: tRNA-Gly [K14225]
- HBDW_t00210: tRNA-Gly [K14225]
- HBDW_t00220: tRNA-Gly [K14225]
- HBDW_t00110: tRNA-His [K14226]
- HBDW_t00500: tRNA-Ile [K14227]
- HBDW_t00630: tRNA-Ile [K14227]
- HBDW_t00650: tRNA-Ile [K14227]
- HBDW_t00100: tRNA-Leu [K14228]
- HBDW_t00130: tRNA-Leu [K14228]
- HBDW_t00160: tRNA-Leu [K14228]
- HBDW_t00230: tRNA-Leu [K14228]
- HBDW_t00310: tRNA-Leu [K14228]
- HBDW_t00360: tRNA-Leu [K14228]
- HBDW_t00370: tRNA-Leu [K14228]
- HBDW_t00090: tRNA-Lys [K14229]
- HBDW_t00140: tRNA-Lys [K14229]
- HBDW_t00150: tRNA-Lys [K14229]
- HBDW_t00070: tRNA-Met [K14230]
- HBDW_t00080: tRNA-Ile [K14230]
- HBDW_t00450: tRNA-fMet [K14230]
- HBDW_t00560: tRNA-Phe [K14231]
- HBDW_t00570: tRNA-Phe [K14231]
- HBDW_t00050: tRNA-Pro [K14232]
- HBDW_t00260: tRNA-Pro [K14232]
- HBDW_t00270: tRNA-Pro [K14232]
- HBDW_t00340: tRNA-Pro [K14232]
- HBDW_t00120: tRNA-Ser [K14233]
- HBDW_t00170: tRNA-Ser [K14233]
- HBDW_t00280: tRNA-Ser [K14233]
- HBDW_t00330: tRNA-Ser [K14233]
- HBDW_t00030: tRNA-Thr [K14234]
- HBDW_t00470: tRNA-Thr [K14234]
- HBDW_t00530: tRNA-Thr [K14234]
- HBDW_t00550: tRNA-Thr [K14234]
- HBDW_t00040: tRNA-Trp [K14235]
- HBDW_t00010: tRNA-Tyr [K14236]
- HBDW_t00240: tRNA-Val [K14237]
- HBDW_t00250: tRNA-Val [K14237]
- HBDW_t00300: tRNA-Val [K14237]
- HBDW_t00460: tRNA-Val [K14237]
